One subsystem of AGORA2 Salmonella enterica subsp enterica serovar Enteritidis str 629164 26, a genome-scale metabolic model of Salmonella enterica subsp enterica serovar Enteritidis str 629164 26, version 2.01: 11 reactions and 21 genes.

- D-Erythrose 4-phosphate + H2O + Phosphoenolpyruvate => 2-Dehydro-3-deoxy-D-arabino-heptonate 7-phosphate + phosphate in the cytosol. 3-deoxy-D-arabino-heptulosonate 7-phosphate synthetase (EC 4.1.2.15), encoded by unknown gene and (SEEE6426_RS31155 or SEEE6426_RS28420 or SEEE6426_RS38170) and unknown gene.
- 2-Dehydro-3-deoxy-D-arabino-heptonate 7-phosphate => 3-Dehydroquinate + phosphate in the cytosol. 3-dehydroquinate synthase (EC 4.2.3.4), encoded by SEEE6426_RS27135.
- 3-Dehydroquinate => 3-Dehydroshikimate + H2O in the cytosol. 3-dehydroquinate dehydratase, irreversible (EC 4.2.1.10), encoded by SEEE6426_RS28470.
- 3-Dehydroshikimate + H+ + NADPH <=> NADP+ + Shikimate in the cytosol. shikimate dehydrogenase (EC 1.1.1.25), encoded by SEEE6426_RS23815 or SEEE6426_RS28475 or SEEE6426_RS23620.
- ATP + Shikimate => ADP + H+ + Shikimate 5-phosphate in the cytosol. shikimate kinase (EC 2.7.1.71), encoded by 910416.3.3458_3.peg or 910416.3.797_1.peg.
- Phosphoenolpyruvate + Shikimate 5-phosphate <=> 5-O-(1-Carboxyvinyl)-3-phosphoshikimate + phosphate in the cytosol. 3-phosphoshikimate 1-carboxyvinyltransferase (EC 2.5.1.19), encoded by 910416.3.2767.peg.
- 5-O-(1-Carboxyvinyl)-3-phosphoshikimate => chorismate + phosphate in the cytosol. chorismate synthase (EC 4.2.3.5), encoded by 910416.3.172.peg.
- chorismate => Prephenate in the cytosol. chorismate mutase (EC 5.4.99.5), encoded by 910416.3.1663_10_13.peg or 910416.3.1665_10_23.peg.
- L-Arogenate + Oxaloacetate <=> L-aspartate + Prephenate in the cytosol. L-arogenate:2-oxoglutarate aminotransferase (EC 2.6.1.57), encoded by 910416.3.1235_16.peg or 910416.3.1773_21.peg or 910416.3.2107_21.peg or 910416.3.2152_21.peg or 910416.3.2747_21.peg or 910416.3.2991_20.peg or 910416.3.3211_21.peg.
- H+ + Prephenate => CO2 + H2O + keto-phenylpyruvate in the cytosol. prephenate dehydratase (EC 4.2.1.51), encoded by 910416.3.1663_10_13.peg.
- 2-Oxoglutarate + L-phenylalanine <=> L-glutamate + keto-phenylpyruvate in the cytosol. Phenylalanine Transaminase (EC 2.6.1.1, 2.6.1.42, 2.6.1.5, 2.6.1.57, 2.6.1.58, 2.6.1.9), encoded by 910416.3.1235_16.peg or 910416.3.1773_21.peg or 910416.3.2107_21.peg or 910416.3.2152_21.peg or 910416.3.2747_21.peg or 910416.3.2991_20.peg or 910416.3.3211_21.peg.

Genes: 910416.3.1663_10_13.peg, 910416.3.1665_10_23.peg, 910416.3.172.peg, SEEE6426_RS31155, SEEE6426_RS28420, SEEE6426_RS38170, SEEE6426_RS27135, SEEE6426_RS28470, 910416.3.1235_16.peg, 910416.3.1773_21.peg, 910416.3.2107_21.peg, 910416.3.2152_21.peg, 910416.3.2747_21.peg, 910416.3.2991_20.peg, 910416.3.3211_21.peg, 910416.3.2767.peg, SEEE6426_RS23815, SEEE6426_RS28475, SEEE6426_RS23620, 910416.3.3458_3.peg, 910416.3.797_1.peg

Subsystem: Phenylalanine metabolism